Vitamin B6 metabolism in an organism or community that the file does not name
Subsystem of TBepi2754 (joshamilton/Hamilton_acI_2017), a genome-scale metabolic model of an organism or community that the file does not name. It holds 6 reactions and 6 genes.
The model file names no subsystems; reactions are grouped by the subsystem or pathway that their identifiers have in BiGG, VMH, KEGG or MetaCyc, so a group may be only a fragment of its pathway.

1. O-Phospho-4-hydroxy-L-threonine phospho-lyase (adding water), EC 4.2.3.1
   4-(Phosphonooxy)-threonine => 4-Hydroxy-L-threonine  (cytosol)
   Genes: TBepi2754_CDS_2140

2. Pyridoxamine-5'-phosphate:oxygen oxidoreductase (deaminating), EC 1.4.3.5
   Pyridoxamine phosphate => Pyridoxal phosphate  (cytosol)
   Genes: TBepi2754_CDS_1726

3. rxn05144
   Glyceraldehyde3-phosphate + D-Ribulose5-phosphate => Pyridoxal phosphate  (cytosol)
   Genes: TBepi2754_CDS_2282 or TBepi2754_CDS_2281

4. D-erythrose 4-phosphate:NAD+ oxidoreductase, EC 1.2.1.72
   D-Erythrose4-phosphate => 4-Phosphoerythronate  (cytosol)
   Genes: TBepi2754_CDS_1683

5. Pyridoxine 5-phosphate:oxygen oxidoreductase (deaminating), EC 1.4.3.5
   Pyridoxine phosphate => Pyridoxal phosphate  (cytosol)
   Genes: TBepi2754_CDS_1726

6. O-Phospho-4-hydroxy-L-threonine:2-oxoglutarate aminotransferase, EC 2.6.1.52
   4-(Phosphonooxy)-threonine <=> 2-Oxo-3-hydroxy-4-phosphobutanoate  (cytosol)
   Genes: TBepi2754_CDS_1727

Genes: TBepi2754_CDS_2140, TBepi2754_CDS_1726, TBepi2754_CDS_2282, TBepi2754_CDS_2281, TBepi2754_CDS_1683, TBepi2754_CDS_1727